One subsystem of AGORA2 Salmonella enterica subsp enterica serovar Typhi str Ty21a, a genome-scale metabolic model of Salmonella enterica subsp enterica serovar Typhi str Ty21a, version 2.01: 10 reactions and 7 genes.

reaction | equation | compartment | EC | gene rule | PMID
N-Acetyl-D-galactosaminyl-(N-acetylneuraminyl)-D-galactosyl-D-glucosylceramide Hydrolase | N-Acetyl-D-galactosaminyl-1,4-beta-N-acetylneuraminyl-2,3-alpha-D- galactosyl-1,4-beta-D-glucosylceramide + H2O <=> N-acetylneuraminate + GA2 | cytosol | - | WP_000871556.1 or TY21A_RS19080 | -
(N-Acetylneuraminyl)-D-galactosyl-D-glucosylceramide hydrolase | beta-D-Galactosyl-1,4-beta-D-glucosylceramide + N-acetylneuraminate <=> alpha-N-acetylneuraminosyl-(2->3)-beta-D-galactosyl-(1->4)-beta-D-glucosylceramide(1-) + H2O | cytosol | - | TY21A_RS19080 or WP_000871556.1 | -
Phosphatidate Phosphatase | ceramide 1-phosphate(2-) + H2O => N-acylsphingosine + phosphate | cytosol | 3.1.3.4 | WP_000840119.1 | -
Sphingomyelin Synthase (Homo Sapiens) | N-acylsphingosine + Phosphatidylcholine => diglyceride + sphingomyelin betaine | cytosol | - | WP_000458894.1 | -
Sphingomyelin Phosphodiesterase | H2O + sphingomyelin betaine => choline phosphate(1-) + N-acylsphingosine + H+ | cytosol | 3.1.4.12 | TY21A_RS22705 or WP_000589381.1 | -
S-Adenosyl-L-Methionine:Phosphodimethylethanolamine N-Methyltransferase | Phosphodimethylethanolamine + S-Adenosyl-L-methionine <=> S-Adenosyl-L-homocysteine + choline phosphate(1-) | cytosol | 2.1.1.103 | WP_000138976.1 | -
S-Adenosyl-L-Methionine:Methylethanolamine Phosphate N-Methyltransferase | N-methylethanolaminium phosphate(1-) + S-Adenosyl-L-methionine <=> Phosphodimethylethanolamine + S-Adenosyl-L-homocysteine + 2 H+ | cytosol | 2.1.1.103 | WP_000138976.1 | -
Phosphatidate Phosphatase | H2O + sphingosine 1-phosphate(1-) => phosphate + sphingosine(1+) | cytosol | 3.1.3.4 | WP_000840119.1 | -
Sialidase, Cytosol (Neu2) | N-acetylneuraminosyl-D-galactosyl-N-acetyl-D-galactosaminyl-(N-acetylneuraminosyl)-D-galactosyl-D-glucosylceramide dianion + H2O => N-acetylneuraminate + ganglioside GM1 | cytosol | - | TY21A_RS19080 or WP_000871556.1 | -
3-Sn-Phosphatidate Phosphohydrolase Sphingolipid Metabolism | H2O + (2S,3R)-2-azaniumyl-3-hydroxyoctadecyl phosphate => phosphate + sphinganine(1+) | cytosol | 3.1.3.4 | WP_000840119.1 | -

Genes: WP_000871556.1, TY21A_RS19080, WP_000840119.1, TY21A_RS22705, WP_000589381.1, WP_000458894.1, WP_000138976.1

Subsystem: Sphingolipid metabolism